One subsystem of Model Exported from COBRA Toolbox (emilpaulitz/PCM), a genome-scale metabolic model of Arabidopsis thaliana: 5 reactions and 5 genes.

1. GTP 7,8-8,9-dihydrolase (diphosphate-forming), EC 3.5.4.25
   4 H2O, water + Guanosine triphosphate <-> 2 Orthophosphate + Formate + H+, proton + 2,5-Diamino-6-(5-phospho-D-ribosylamino)pyrimidin-4(3H)-one  (chloroplast)
   Genes: LOC117848395 or LOC117858519 or LOC117861218

2. 5-amino-6-(5-phospho-D-ribitylamino)uracil phosphohydrolase, EC 3.1.3.104
   H2O, water + 5-Amino-6-(5'-phospho-D-ribitylamino)uracil <-> Orthophosphate + 2 H+, proton + 5-Amino-6-(1-D-ribitylamino)uracil  (chloroplast)
   Genes: LOC117845711

3. diaminohydroxyphosphoribosylaminopyrimidine deaminase; 3.5.4.26
   H2O, water + H+, proton + 2,5-Diamino-6-(5-phospho-D-ribosylamino)pyrimidin-4(3H)-one -> Ammonia + 5-Amino-6-(5'-phosphoribosylamino)uracil  (chloroplast)
   Genes: LOC117838438

4. aminodioxyphosphoribosylaminopyrimidine reductase; 1.1.1.193
   Nicotinamide adenine dinucleotide phosphate - reduced + H+, proton + 5-Amino-6-(5'-phosphoribosylamino)uracil -> Nicotinamide adenine dinucleotide phosphate + 5-Amino-6-(5'-phospho-D-ribitylamino)uracil  (chloroplast)

5. riboflavin synthase; 2.5.1.9
   2 6,7-Dimethyl-8-(D-ribityl)lumazine -> 5-Amino-6-(1-D-ribitylamino)uracil + Riboflavin  (chloroplast)

Genes: LOC117848395, LOC117858519, LOC117861218, LOC117845711, LOC117838438

Subsystem: MetaCyc:flavin biosynthesis I (bacteria and plants)